Glycerophospholipid metabolism in an organism or community that the file does not name
Subsystem of ZS_bin_9_pep (JianfengLiu1/Biohydrogen_GEMs_iMeta), a genome-scale metabolic model of an organism or community that the file does not name. It holds 3 reactions and 3 genes.
The model file names no subsystems; reactions are grouped by the subsystem or pathway that their identifiers have in BiGG, VMH, KEGG or MetaCyc, so a group may be only a fragment of its pathway.

1. Glycerol 3 phosphate dehydrogenase  NAD, EC 1.1.1.8, 1.1.1.94
   Dihydroxyacetone phosphate + H+ + NADH <=> Glycerol 3-phosphate + NAD+  (cytosol)
   Genes: ZS_bin_9_GM000497
   Rhea 11092, 11093; KEGG R00842; MetaNetX MNXR99876

2. CDP-Diacylglycerol pyrophostatase (n-C18:0), EC 3.6.1.26
   CDP-1,2-dioctadecanoylglycerol + H2O => CMP + 2 H+ + 1,2-dioctadecanoyl-sn-glycerol 3-phosphate  (cytosol)
   MetaNetX MNXR96506

3. CDP-diacylglycerol synthetase (n-C18:0), EC 2.7.7.41
   CTP + H+ + 1,2-dioctadecanoyl-sn-glycerol 3-phosphate => CDP-1,2-dioctadecanoylglycerol + Diphosphate  (cytosol)
   Genes: ZS_bin_9_GM000990 or ZS_bin_9_GM001435
   MetaNetX MNXR97160